Transport in Komagataella phaffii GS115 (part 31 of 35)
Subsystem of modelPP_HSA (edkerk/pcSecYeastSpecies), a genome-scale metabolic model of Komagataella phaffii GS115. It holds 6212 reactions and 186 genes.
The model file names no subsystems; reactions are grouped by the subsystem or pathway that their identifiers have in BiGG, VMH, KEGG or MetaCyc, so a group may be only a fragment of its pathway.

5329. PAS chr2-1 0564 mature GLER COPI formation Arf1p Gea2p Rer1p Erd2p Cop1p Sec26p Sec27p Sec21p Ret2p Sec28p Ret3p (PAS_chr2-1_0564_GLER_COPI_formation_sec_Arf1p_Gea2p_Rer1p_Erd2p_Cop1p_Sec26p_Sec27p_Sec21p_Ret2p_Sec28p_Ret3p_complex)
   2 H2O [cytoplasm] + 2 GTP [cytoplasm] + PAS_chr2-1_0564_mature [Golgi] → 2 H+ [cytoplasm] + 2 Phosphate [cytoplasm] + 2 GDP [cytoplasm] + PAS_chr2-1_0564_mature_COPI_G1 [cytoplasm]

5330. PAS chr2-1 0564 mature GLER COPI uncoating and fission Rer1p Ret2p Cop1p Sec27p Sec21p Bet1p (PAS_chr2-1_0564_GLER_COPI_uncoating_and_fission_sec_Rer1p_Ret2p_Cop1p_Sec27p_Sec21p_Bet1p_complex)
   PAS_chr2-1_0564_mature_COPI_G1 [cytoplasm] → PAS_chr2-1_0564_mature [endoplasmic reticulum]

5331. PAS_chr2-1_0564_mature_GLER3_final demand (PAS_chr2-1_0564_GLER3_Final_demand)
   PAS_chr2-1_0564_mature [endoplasmic reticulum] → PAS_chr2-1_0564_folding [endoplasmic reticulum membrane]

5332. PAS_chr2-1_0572_Post_translation_PSTA_sec_BIP_NEFS_complex
   11 H2O [cytoplasm] + 11 ATP [cytoplasm] + PAS_chr2-1_0572_translocate_3 [cytoplasm] → 11 H+ [cytoplasm] + 11 Phosphate [cytoplasm] + 11 ADP [cytoplasm] + PAS_chr2-1_0572 [endoplasmic reticulum]

5333. PAS_chr2-1_0572_Signal peptidase (PAS_chr2-1_0572_Post_translation_TC_sec_SPC_complex)
   H2O [cytoplasm] + PAS_chr2-1_0572_translocate_3 [cytoplasm] → PAS_chr2-1_0572 [endoplasmic reticulum] + PAS_chr2-1_0572_sp [endoplasmic reticulum]

5334. PAS_chr2-1_0572_export sp to cytosol (PAS_chr2-1_0572_export_sp_to_c)
   PAS_chr2-1_0572_sp [endoplasmic reticulum] → PAS_chr2-1_0572_sp [cytoplasm]

5335. PAS_chr2-1_0572_M9_Survaliancecplx formation of misfoled protein_Yos9p_Hrd1p_Hrd3p (PAS_chr2-1_0572_ERADL_sec_Sbh1p_Sss1p_Ssh1p_Cdc48p_Ubx2p_Ufd1p_Npl4p_complex)
   8 Ubiquitin_for_Transfer [cytoplasm] + PAS_chr2-1_0572_M9_misf_G5 [endoplasmic reticulum] → 8 Ubiquitin [cytoplasm] + PAS_chr2-1_0572_M9_misf_G6 [cytoplasm]

5336. PAS chr2-1 0572 M9 ERAD sec Dsk2p Rad23p Png1p Uba1p complex (PAS_chr2-1_0572_ERAD7A_sec_Dsk2p_Rad23p_Png1p_Uba1p_complex)
   PAS_chr2-1_0572_M9_misf_G6 [cytoplasm] → 2 N-Acetyl-D-glucosamine 1-phosphate [cytoplasm] + 7 D-Mannose [endoplasmic reticulum] + PAS_chr2-1_0572_misfolding [cytoplasm]

5337. PAS_chr2-1_0572_M8_COPII_common_ERGLA_Sec12p_Sar1p_Sec23p_Sec24p_Erv29p COPII formation (PAS_chr2-1_0572_COPII_ERGL_sec_Sec13p_Sec31p_Sec16p_Sed4p_Sec5p_Sec17p_complex)
   PAS_chr2-1_0572_M8_COP_coated [endoplasmic reticulum] → PAS_chr2-1_0572_M8_COP_coated [cytoplasm]

5338. PAS_chr2-1_0572_M8_COPII_common_ERGLA_Ypt1p_Uso1p_Bet3p_Bet5p_Trs20p_Trs23p_Trs31p_Trs33p COPII fusion (PAS_chr2-1_0572_COPII_ERGL_sec_Ypt1p_Uso1p_Bet3p_Bet5p_Trs20p_Trs23p_Trs31p_Trs33p_complex)
   H2O [cytoplasm] + GTP [cytoplasm] + PAS_chr2-1_0572_M8_COP_coated [cytoplasm] → H+ [cytoplasm] + Phosphate [cytoplasm] + GDP [cytoplasm] + PAS_chr2-1_0572_M8 [Golgi]

5339. PAS chr2-1 0572 M8 GNG G4 mature GLER COPI formation Arf1p Gea2p Rer1p Erd2p Cop1p Sec26p Sec27p Sec21p Ret2p Sec28p Ret3p (PAS_chr2-1_0572_GLER_COPI_formation_sec_Arf1p_Gea2p_Rer1p_Erd2p_Cop1p_Sec26p_Sec27p_Sec21p_Ret2p_Sec28p_Ret3p_complex)
   2 H2O [cytoplasm] + 2 GTP [cytoplasm] + PAS_chr2-1_0572_M8_GNG_G4_mature [Golgi] → 2 H+ [cytoplasm] + 2 Phosphate [cytoplasm] + 2 GDP [cytoplasm] + PAS_chr2-1_0572_M8_GNG_G4_mature_COPI_G1 [cytoplasm]

5340. PAS chr2-1 0572 M8 GNG G4 mature GLER COPI uncoating and fission Rer1p Ret2p Cop1p Sec27p Sec21p Bet1p (PAS_chr2-1_0572_GLER_COPI_uncoating_and_fission_sec_Rer1p_Ret2p_Cop1p_Sec27p_Sec21p_Bet1p_complex)
   PAS_chr2-1_0572_M8_GNG_G4_mature_COPI_G1 [cytoplasm] → PAS_chr2-1_0572_mature [endoplasmic reticulum]

5341. PAS_chr2-1_0572_M8_GNG_G4_mature_GLER3_final demand (PAS_chr2-1_0572_GLER3_Final_demand)
   PAS_chr2-1_0572_mature [endoplasmic reticulum] → PAS_chr2-1_0572_folding [endoplasmic reticulum membrane]

5342. sec_Vps4p_Vps27p_Apl6p_Aps3p_Apm3p_Apl5p_Vam3p_complex_formation
   PAS_chr2-2_0415_folding [cytoplasm] + PAS_chr3_0122_folding [cytoplasm] + PAS_chr2-1_0788_folding [cytoplasm] + PAS_FragB_0027_folding [Golgi] + PAS_chr2-2_0350_folding [vacuolar membrane] + PAS_chr2-1_0572_folding [endoplasmic reticulum membrane] + PAS_FragB_0049_folding [cytoplasm] → sec_Vps4p_Vps27p_Apl6p_Aps3p_Apm3p_Apl5p_Vam3p_complex [cytoplasm]

5343. PAS_chr2-1_0589_Post_translation_PSTA_sec_BIP_NEFS_complex
   4 H2O [cytoplasm] + 4 ATP [cytoplasm] + PAS_chr2-1_0589_translocate_3 [cytoplasm] → 4 H+ [cytoplasm] + 4 Phosphate [cytoplasm] + 4 ADP [cytoplasm] + PAS_chr2-1_0589 [endoplasmic reticulum]

5344. PAS_chr2-1_0589_Signal peptidase (PAS_chr2-1_0589_Post_translation_TC_sec_SPC_complex)
   H2O [cytoplasm] + PAS_chr2-1_0589_translocate_3 [cytoplasm] → PAS_chr2-1_0589 [endoplasmic reticulum] + PAS_chr2-1_0589_sp [endoplasmic reticulum]

5345. PAS_chr2-1_0589_export sp to cytosol (PAS_chr2-1_0589_export_sp_to_c)
   PAS_chr2-1_0589_sp [endoplasmic reticulum] → PAS_chr2-1_0589_sp [cytoplasm]

5346. PAS chr2-1 0589 M9 ERADM sec Sbh1p Sss1p Ssh1p Cdc48p Ubx2p Ufd1p Npl4p complex (PAS_chr2-1_0589_ERADM_sec_Sbh1p_Sss1p_Ssh1p_Cdc48p_Ubx2p_Ufd1p_Npl4p_complex)
   8 Ubiquitin_for_Transfer [cytoplasm] + PAS_chr2-1_0589_M9_misf_G5 [endoplasmic reticulum] → 8 Ubiquitin [cytoplasm] + PAS_chr2-1_0589_M9_misf_G6 [cytoplasm]

5347. PAS chr2-1 0589 M9 ERAD sec Dsk2p Rad23p Png1p Uba1p complex (PAS_chr2-1_0589_ERAD7A_sec_Dsk2p_Rad23p_Png1p_Uba1p_complex)
   PAS_chr2-1_0589_M9_misf_G6 [cytoplasm] → 2 N-Acetyl-D-glucosamine 1-phosphate [cytoplasm] + 7 D-Mannose [endoplasmic reticulum] + PAS_chr2-1_0589_misfolding [cytoplasm]

5348. PAS_chr2-1_0589_M8_COPII_common_ERGLA_Sec12p_Sar1p_Sec23p_Sec24p_Erv29p COPII formation (PAS_chr2-1_0589_COPII_ERGL_sec_Sec13p_Sec31p_Sec16p_Sed4p_Sec5p_Sec17p_complex)
   PAS_chr2-1_0589_M8_COP_coated [endoplasmic reticulum] → PAS_chr2-1_0589_M8_COP_coated [cytoplasm]

5349. PAS_chr2-1_0589_M8_COPII_common_ERGLA_Ypt1p_Uso1p_bug1p_Bet3p_Bet5p_Trs20p_Trs23p_Trs31p_Trs33p COPII fusion (PAS_chr2-1_0589_COPII_ERGL_sec_Ypt1p_Uso1p_bug1p_Bet3p_Bet5p_Trs20p_Trs23p_Trs31p_Trs33p_complex)
   H2O [cytoplasm] + GTP [cytoplasm] + PAS_chr2-1_0589_M8_COP_coated [cytoplasm] → H+ [cytoplasm] + Phosphate [cytoplasm] + GDP [cytoplasm] + PAS_chr2-1_0589_M8 [Golgi]

5350. PAS chr2-1 0589 M8 GNG G4 mature GLER COPI formation Arf1p Gea2p Rer1p Erd2p Cop1p Sec26p Sec27p Sec21p Ret2p Sec28p Ret3p (PAS_chr2-1_0589_GLER_COPI_formation_sec_Arf1p_Gea2p_Rer1p_Erd2p_Cop1p_Sec26p_Sec27p_Sec21p_Ret2p_Sec28p_Ret3p_complex)
   2 H2O [cytoplasm] + 2 GTP [cytoplasm] + PAS_chr2-1_0589_M8_GNG_G4_mature [Golgi] → 2 H+ [cytoplasm] + 2 Phosphate [cytoplasm] + 2 GDP [cytoplasm] + PAS_chr2-1_0589_M8_GNG_G4_mature_COPI_G1 [cytoplasm]

5351. PAS chr2-1 0589 M8 GNG G4 mature GLER COPI uncoating and fission Rer1p Ret2p Cop1p Sec27p Sec21p Bet1p (PAS_chr2-1_0589_GLER_COPI_uncoating_and_fission_sec_Rer1p_Ret2p_Cop1p_Sec27p_Sec21p_Bet1p_complex)
   PAS_chr2-1_0589_M8_GNG_G4_mature_COPI_G1 [cytoplasm] → PAS_chr2-1_0589_mature [endoplasmic reticulum]

5352. PAS_chr2-1_0589_M8_GNG_G4_mature_GLER3_final demand (PAS_chr2-1_0589_GLER3_Final_demand)
   PAS_chr2-1_0589_mature [endoplasmic reticulum] → PAS_chr2-1_0589_folding [endoplasmic reticulum membrane]

5353. PAS_chr2-1_0633 Signal peptidase (PAS_chr2-1_0633_co_translation_TC_sec_SPC_complex)
   H2O [cytoplasm] + PAS_chr2-1_0633_translocate_3 [cytoplasm] → PAS_chr2-1_0633 [endoplasmic reticulum] + PAS_chr2-1_0633_sp [endoplasmic reticulum]

5354. PAS_chr2-1_0633_export sp to cytosol (PAS_chr2-1_0633_export_sp_to_c)
   PAS_chr2-1_0633_sp [endoplasmic reticulum] → PAS_chr2-1_0633_sp [cytoplasm]

5355. PAS_chr2-1_0633_Survaliancecplx formation of misfoled protein_Yos9p_Hrd1p_Hrd3p (PAS_chr2-1_0633_ERADL_sec_Sbh1p_Sss1p_Ssh1p_Cdc48p_Ubx2p_Ufd1p_Npl4p_complex)
   8 Ubiquitin_for_Transfer [cytoplasm] + PAS_chr2-1_0633_misf_G5 [endoplasmic reticulum] → 8 Ubiquitin [cytoplasm] + PAS_chr2-1_0633_misf_G6 [cytoplasm]

5356. PAS_chr2-1_0633_COPII_common_ERGLA_Sec12p_Sar1p_Sec23p_Sec24p_Erv29p COPII formation (PAS_chr2-1_0633_COPII_ERGL_sec_Sec13p_Sec31p_Sec16p_Sed4p_Sec5p_Sec17p_complex)
   PAS_chr2-1_0633_COP_coated [endoplasmic reticulum] → PAS_chr2-1_0633_COP_coated [cytoplasm]

5357. PAS_chr2-1_0633_COPII_common_ERGLA_Ypt1p_Uso1p_Bet3p_Bet5p_Trs20p_Trs23p_Trs31p_Trs33p COPII fusion (PAS_chr2-1_0633_COPII_ERGL_sec_Ypt1p_Uso1p_Bet3p_Bet5p_Trs20p_Trs23p_Trs31p_Trs33p_complex)
   H2O [cytoplasm] + GTP [cytoplasm] + PAS_chr2-1_0633_COP_coated [cytoplasm] → H+ [cytoplasm] + Phosphate [cytoplasm] + GDP [cytoplasm] + PAS_chr2-1_0633 [Golgi]

5358. PAS chr2-1 0633 mature GLER COPI formation Arf1p Gea2p Rer1p Erd2p Cop1p Sec26p Sec27p Sec21p Ret2p Sec28p Ret3p (PAS_chr2-1_0633_GLER_COPI_formation_sec_Arf1p_Gea2p_Rer1p_Erd2p_Cop1p_Sec26p_Sec27p_Sec21p_Ret2p_Sec28p_Ret3p_complex)
   2 H2O [cytoplasm] + 2 GTP [cytoplasm] + PAS_chr2-1_0633_mature [Golgi] → 2 H+ [cytoplasm] + 2 Phosphate [cytoplasm] + 2 GDP [cytoplasm] + PAS_chr2-1_0633_mature_COPI_G1 [cytoplasm]

5359. PAS chr2-1 0633 mature GLER COPI uncoating and fission Rer1p Ret2p Cop1p Sec27p Sec21p Bet1p (PAS_chr2-1_0633_GLER_COPI_uncoating_and_fission_sec_Rer1p_Ret2p_Cop1p_Sec27p_Sec21p_Bet1p_complex)
   PAS_chr2-1_0633_mature_COPI_G1 [cytoplasm] → PAS_chr2-1_0633_mature [endoplasmic reticulum]

5360. PAS_chr2-1_0633_mature_GLER3_final demand (PAS_chr2-1_0633_GLER3_Final_demand)
   PAS_chr2-1_0633_mature [endoplasmic reticulum] → PAS_chr2-1_0633_folding [endoplasmic reticulum membrane]

5361. PAS_chr2-1_0636 Signal peptidase (PAS_chr2-1_0636_co_translation_TC_sec_SPC_complex)
   H2O [cytoplasm] + PAS_chr2-1_0636_translocate_3 [cytoplasm] → PAS_chr2-1_0636 [endoplasmic reticulum] + PAS_chr2-1_0636_sp [endoplasmic reticulum]

5362. PAS_chr2-1_0636_export sp to cytosol (PAS_chr2-1_0636_export_sp_to_c)
   PAS_chr2-1_0636_sp [endoplasmic reticulum] → PAS_chr2-1_0636_sp [cytoplasm]

5363. PAS chr2-1 0636 M9 ERADM sec Sbh1p Sss1p Ssh1p Cdc48p Ubx2p Ufd1p Npl4p complex (PAS_chr2-1_0636_ERADM_sec_Sbh1p_Sss1p_Ssh1p_Cdc48p_Ubx2p_Ufd1p_Npl4p_complex)
   8 Ubiquitin_for_Transfer [cytoplasm] + PAS_chr2-1_0636_M9_misf_G5 [endoplasmic reticulum] → 8 Ubiquitin [cytoplasm] + PAS_chr2-1_0636_M9_misf_G6 [cytoplasm]

5364. PAS chr2-1 0636 M9 ERAD sec Dsk2p Rad23p Png1p Uba1p complex (PAS_chr2-1_0636_ERAD7A_sec_Dsk2p_Rad23p_Png1p_Uba1p_complex)
   PAS_chr2-1_0636_M9_misf_G6 [cytoplasm] → 2 N-Acetyl-D-glucosamine 1-phosphate [cytoplasm] + 7 D-Mannose [endoplasmic reticulum] + PAS_chr2-1_0636_misfolding [cytoplasm]

5365. PAS_chr2-1_0636_M8_COPII_common_ERGLA_Sec12p_Sar1p_Sec23p_Sec24p_Erv29p COPII formation (PAS_chr2-1_0636_COPII_ERGL_sec_Sec13p_Sec31p_Sec16p_Sed4p_Sec5p_Sec17p_complex)
   PAS_chr2-1_0636_M8_COP_coated [endoplasmic reticulum] → PAS_chr2-1_0636_M8_COP_coated [cytoplasm]

5366. PAS_chr2-1_0636_M8_COPII_common_ERGLA_Ypt1p_Uso1p_bug1p_Bet3p_Bet5p_Trs20p_Trs23p_Trs31p_Trs33p COPII fusion (PAS_chr2-1_0636_COPII_ERGL_sec_Ypt1p_Uso1p_bug1p_Bet3p_Bet5p_Trs20p_Trs23p_Trs31p_Trs33p_complex)
   H2O [cytoplasm] + GTP [cytoplasm] + PAS_chr2-1_0636_M8_COP_coated [cytoplasm] → H+ [cytoplasm] + Phosphate [cytoplasm] + GDP [cytoplasm] + PAS_chr2-1_0636_M8 [Golgi]

5367. PAS chr2-1 0636 M8 GNG G4 mature GLER COPI formation Arf1p Gea2p Rer1p Erd2p Cop1p Sec26p Sec27p Sec21p Ret2p Sec28p Ret3p (PAS_chr2-1_0636_GLER_COPI_formation_sec_Arf1p_Gea2p_Rer1p_Erd2p_Cop1p_Sec26p_Sec27p_Sec21p_Ret2p_Sec28p_Ret3p_complex)
   2 H2O [cytoplasm] + 2 GTP [cytoplasm] + PAS_chr2-1_0636_M8_GNG_G4_mature [Golgi] → 2 H+ [cytoplasm] + 2 Phosphate [cytoplasm] + 2 GDP [cytoplasm] + PAS_chr2-1_0636_M8_GNG_G4_mature_COPI_G1 [cytoplasm]

5368. PAS chr2-1 0636 M8 GNG G4 mature GLER COPI uncoating and fission Rer1p Ret2p Cop1p Sec27p Sec21p Bet1p (PAS_chr2-1_0636_GLER_COPI_uncoating_and_fission_sec_Rer1p_Ret2p_Cop1p_Sec27p_Sec21p_Bet1p_complex)
   PAS_chr2-1_0636_M8_GNG_G4_mature_COPI_G1 [cytoplasm] → PAS_chr2-1_0636_mature [endoplasmic reticulum]

5369. PAS_chr2-1_0636_M8_GNG_G4_mature_GLER3_final demand (PAS_chr2-1_0636_GLER3_Final_demand)
   PAS_chr2-1_0636_mature [endoplasmic reticulum] → PAS_chr2-1_0636_folding [endoplasmic reticulum membrane]

5370. PAS_chr2-1_0644_Post_translation_PSTA_sec_BIP_NEFS_complex
   7 H2O [cytoplasm] + 7 ATP [cytoplasm] + PAS_chr2-1_0644_translocate_3 [cytoplasm] → 7 H+ [cytoplasm] + 7 Phosphate [cytoplasm] + 7 ADP [cytoplasm] + PAS_chr2-1_0644 [endoplasmic reticulum]

5371. PAS_chr2-1_0644_Signal peptidase (PAS_chr2-1_0644_Post_translation_TC_sec_SPC_complex)
   H2O [cytoplasm] + PAS_chr2-1_0644_translocate_3 [cytoplasm] → PAS_chr2-1_0644 [endoplasmic reticulum] + PAS_chr2-1_0644_sp [endoplasmic reticulum]

5372. PAS_chr2-1_0644_export sp to cytosol (PAS_chr2-1_0644_export_sp_to_c)
   PAS_chr2-1_0644_sp [endoplasmic reticulum] → PAS_chr2-1_0644_sp [cytoplasm]

5373. PAS_chr2-1_0644_Survaliancecplx formation of misfoled protein_Yos9p_Hrd1p_Hrd3p (PAS_chr2-1_0644_ERADL_sec_Sbh1p_Sss1p_Ssh1p_Cdc48p_Ubx2p_Ufd1p_Npl4p_complex)
   8 Ubiquitin_for_Transfer [cytoplasm] + PAS_chr2-1_0644_misf_G5 [endoplasmic reticulum] → 8 Ubiquitin [cytoplasm] + PAS_chr2-1_0644_misf_G6 [cytoplasm]

5374. PAS_chr2-1_0644_COPII_common_ERGLA_Sec12p_Sar1p_Sec23p_Sec24p_Erv29p COPII formation (PAS_chr2-1_0644_COPII_ERGL_sec_Sec13p_Sec31p_Sec16p_Sed4p_Sec5p_Sec17p_complex)
   PAS_chr2-1_0644_COP_coated [endoplasmic reticulum] → PAS_chr2-1_0644_COP_coated [cytoplasm]

5375. PAS_chr2-1_0644_COPII_common_ERGLA_Ypt1p_Uso1p_Bet3p_Bet5p_Trs20p_Trs23p_Trs31p_Trs33p COPII fusion (PAS_chr2-1_0644_COPII_ERGL_sec_Ypt1p_Uso1p_Bet3p_Bet5p_Trs20p_Trs23p_Trs31p_Trs33p_complex)
   H2O [cytoplasm] + GTP [cytoplasm] + PAS_chr2-1_0644_COP_coated [cytoplasm] → H+ [cytoplasm] + Phosphate [cytoplasm] + GDP [cytoplasm] + PAS_chr2-1_0644 [Golgi]

5376. PAS chr2-1 0644 mature LDSV Arf1p Sec3p Sec5p Sec6p Sec8p Sec10p Sec15p Exo70p Exo84p Sec4p Chc1p Clc1p (PAS_chr2-1_0644_LDSV_sec_Arf1p_Sec3p_Sec5p_Sec6p_Sec8p_Sec10p_Sec15p_Exo70p_Exo84p_Sec4p_Chc1p_Clc1p_complex)
   H2O [cytoplasm] + GTP [cytoplasm] + PAS_chr2-1_0644_mature [Golgi] → H+ [cytoplasm] + Phosphate [cytoplasm] + GDP [cytoplasm] + PAS_chr2-1_0644_folding [cell envelope]

5377. sec_Sec13p_Sec31p_Sec16p_Sed4p_Sec5p_Sec17p_complex_formation
   PAS_chr4_0606_folding [endoplasmic reticulum membrane] + PAS_chr1-3_0057_folding [cytoplasm] + PAS_chr1-4_0231_folding [cytoplasm] + AT250_GQ_6804378_folding [endoplasmic reticulum membrane] + PAS_chr3_1229_folding [vacuole] + PAS_chr2-1_0644_folding [cell envelope] → sec_Sec13p_Sec31p_Sec16p_Sed4p_Sec5p_Sec17p_complex [endoplasmic reticulum membrane]

5378. PAS_chr2-1_0699_Post_translation_PSTA_sec_BIP_NEFS_complex
   27 H2O [cytoplasm] + 27 ATP [cytoplasm] + PAS_chr2-1_0699_translocate_3 [cytoplasm] → 27 H+ [cytoplasm] + 27 Phosphate [cytoplasm] + 27 ADP [cytoplasm] + PAS_chr2-1_0699 [endoplasmic reticulum]

5379. PAS_chr2-1_0699_Signal peptidase (PAS_chr2-1_0699_Post_translation_TC_sec_SPC_complex)
   H2O [cytoplasm] + PAS_chr2-1_0699_translocate_3 [cytoplasm] → PAS_chr2-1_0699 [endoplasmic reticulum] + PAS_chr2-1_0699_sp [endoplasmic reticulum]

5380. PAS_chr2-1_0699_export sp to cytosol (PAS_chr2-1_0699_export_sp_to_c)
   PAS_chr2-1_0699_sp [endoplasmic reticulum] → PAS_chr2-1_0699_sp [cytoplasm]

5381. PAS chr2-1 0699 M9 ERADM sec Sbh1p Sss1p Ssh1p Cdc48p Ubx2p Ufd1p Npl4p complex (PAS_chr2-1_0699_ERADM_sec_Sbh1p_Sss1p_Ssh1p_Cdc48p_Ubx2p_Ufd1p_Npl4p_complex)
   8 Ubiquitin_for_Transfer [cytoplasm] + PAS_chr2-1_0699_M9_misf_G5 [endoplasmic reticulum] → 8 Ubiquitin [cytoplasm] + PAS_chr2-1_0699_M9_misf_G6 [cytoplasm]

5382. PAS chr2-1 0699 M9 ERAD sec Dsk2p Rad23p Png1p Uba1p complex (PAS_chr2-1_0699_ERAD7A_sec_Dsk2p_Rad23p_Png1p_Uba1p_complex)
   PAS_chr2-1_0699_M9_misf_G6 [cytoplasm] → 8 N-Acetyl-D-glucosamine 1-phosphate [cytoplasm] + 28 D-Mannose [endoplasmic reticulum] + PAS_chr2-1_0699_misfolding [cytoplasm]

5383. PAS_chr2-1_0699_M8_COPII_common_ERGLA_Sec12p_Sar1p_Sec23p_Sec24p_Erv29p COPII formation (PAS_chr2-1_0699_COPII_ERGL_sec_Sec13p_Sec31p_Sec16p_Sed4p_Sec5p_Sec17p_complex)
   PAS_chr2-1_0699_M8_COP_coated [endoplasmic reticulum] → PAS_chr2-1_0699_M8_COP_coated [cytoplasm]

5384. PAS_chr2-1_0699_M8_COPII_common_ERGLA_Ypt1p_Uso1p_bug1p_Bet3p_Bet5p_Trs20p_Trs23p_Trs31p_Trs33p COPII fusion (PAS_chr2-1_0699_COPII_ERGL_sec_Ypt1p_Uso1p_bug1p_Bet3p_Bet5p_Trs20p_Trs23p_Trs31p_Trs33p_complex)
   H2O [cytoplasm] + GTP [cytoplasm] + PAS_chr2-1_0699_M8_COP_coated [cytoplasm] → H+ [cytoplasm] + Phosphate [cytoplasm] + GDP [cytoplasm] + PAS_chr2-1_0699_M8 [Golgi]

5385. PAS chr2-1 0699 M8 GNG G4 mature GLER COPI formation Arf1p Gea2p Rer1p Erd2p Cop1p Sec26p Sec27p Sec21p Ret2p Sec28p Ret3p (PAS_chr2-1_0699_GLER_COPI_formation_sec_Arf1p_Gea2p_Rer1p_Erd2p_Cop1p_Sec26p_Sec27p_Sec21p_Ret2p_Sec28p_Ret3p_complex)
   2 H2O [cytoplasm] + 2 GTP [cytoplasm] + PAS_chr2-1_0699_M8_GNG_G4_mature [Golgi] → 2 H+ [cytoplasm] + 2 Phosphate [cytoplasm] + 2 GDP [cytoplasm] + PAS_chr2-1_0699_M8_GNG_G4_mature_COPI_G1 [cytoplasm]

5386. PAS chr2-1 0699 M8 GNG G4 mature GLER COPI uncoating and fission Rer1p Ret2p Cop1p Sec27p Sec21p Bet1p (PAS_chr2-1_0699_GLER_COPI_uncoating_and_fission_sec_Rer1p_Ret2p_Cop1p_Sec27p_Sec21p_Bet1p_complex)
   PAS_chr2-1_0699_M8_GNG_G4_mature_COPI_G1 [cytoplasm] → PAS_chr2-1_0699_mature [endoplasmic reticulum]

5387. PAS_chr2-1_0699_M8_GNG_G4_mature_GLER3_final demand (PAS_chr2-1_0699_GLER3_Final_demand)
   PAS_chr2-1_0699_mature [endoplasmic reticulum] → PAS_chr2-1_0699_folding [endoplasmic reticulum membrane]

5388. PAS_chr2-1_0772_Post_translation_PSTA_sec_BIP_NEFS_complex
   11 H2O [cytoplasm] + 11 ATP [cytoplasm] + PAS_chr2-1_0772_translocate_3 [cytoplasm] → 11 H+ [cytoplasm] + 11 Phosphate [cytoplasm] + 11 ADP [cytoplasm] + PAS_chr2-1_0772 [endoplasmic reticulum]

5389. PAS_chr2-1_0772_Signal peptidase (PAS_chr2-1_0772_Post_translation_TC_sec_SPC_complex)
   H2O [cytoplasm] + PAS_chr2-1_0772_translocate_3 [cytoplasm] → PAS_chr2-1_0772 [endoplasmic reticulum] + PAS_chr2-1_0772_sp [endoplasmic reticulum]

5390. PAS_chr2-1_0772_export sp to cytosol (PAS_chr2-1_0772_export_sp_to_c)
   PAS_chr2-1_0772_sp [endoplasmic reticulum] → PAS_chr2-1_0772_sp [cytoplasm]

5391. PAS chr2-1 0772 M9 ERADM sec Sbh1p Sss1p Ssh1p Cdc48p Ubx2p Ufd1p Npl4p complex (PAS_chr2-1_0772_ERADM_sec_Sbh1p_Sss1p_Ssh1p_Cdc48p_Ubx2p_Ufd1p_Npl4p_complex)
   8 Ubiquitin_for_Transfer [cytoplasm] + PAS_chr2-1_0772_M9_misf_G5 [endoplasmic reticulum] → 8 Ubiquitin [cytoplasm] + PAS_chr2-1_0772_M9_misf_G6 [cytoplasm]

5392. PAS chr2-1 0772 M9 ERAD sec Dsk2p Rad23p Png1p Uba1p complex (PAS_chr2-1_0772_ERAD7A_sec_Dsk2p_Rad23p_Png1p_Uba1p_complex)
   PAS_chr2-1_0772_M9_misf_G6 [cytoplasm] → 2 N-Acetyl-D-glucosamine 1-phosphate [cytoplasm] + 7 D-Mannose [endoplasmic reticulum] + PAS_chr2-1_0772_misfolding [cytoplasm]

5393. PAS_chr2-1_0772_M8_COPII_common_ERGLA_Sec12p_Sar1p_Sec23p_Sec24p_Erv29p COPII formation (PAS_chr2-1_0772_COPII_ERGL_sec_Sec13p_Sec31p_Sec16p_Sed4p_Sec5p_Sec17p_complex)
   PAS_chr2-1_0772_M8_COP_coated [endoplasmic reticulum] → PAS_chr2-1_0772_M8_COP_coated [cytoplasm]

5394. PAS_chr2-1_0772_M8_COPII_common_ERGLA_Ypt1p_Uso1p_bug1p_Bet3p_Bet5p_Trs20p_Trs23p_Trs31p_Trs33p COPII fusion (PAS_chr2-1_0772_COPII_ERGL_sec_Ypt1p_Uso1p_bug1p_Bet3p_Bet5p_Trs20p_Trs23p_Trs31p_Trs33p_complex)
   H2O [cytoplasm] + GTP [cytoplasm] + PAS_chr2-1_0772_M8_COP_coated [cytoplasm] → H+ [cytoplasm] + Phosphate [cytoplasm] + GDP [cytoplasm] + PAS_chr2-1_0772_M8 [Golgi]

5395. PAS chr2-1 0772 M8 GNG G4 mature GLER COPI formation Arf1p Gea2p Rer1p Erd2p Cop1p Sec26p Sec27p Sec21p Ret2p Sec28p Ret3p (PAS_chr2-1_0772_GLER_COPI_formation_sec_Arf1p_Gea2p_Rer1p_Erd2p_Cop1p_Sec26p_Sec27p_Sec21p_Ret2p_Sec28p_Ret3p_complex)
   2 H2O [cytoplasm] + 2 GTP [cytoplasm] + PAS_chr2-1_0772_M8_GNG_G4_mature [Golgi] → 2 H+ [cytoplasm] + 2 Phosphate [cytoplasm] + 2 GDP [cytoplasm] + PAS_chr2-1_0772_M8_GNG_G4_mature_COPI_G1 [cytoplasm]

5396. PAS chr2-1 0772 M8 GNG G4 mature GLER COPI uncoating and fission Rer1p Ret2p Cop1p Sec27p Sec21p Bet1p (PAS_chr2-1_0772_GLER_COPI_uncoating_and_fission_sec_Rer1p_Ret2p_Cop1p_Sec27p_Sec21p_Bet1p_complex)
   PAS_chr2-1_0772_M8_GNG_G4_mature_COPI_G1 [cytoplasm] → PAS_chr2-1_0772_mature [endoplasmic reticulum]

5397. PAS_chr2-1_0772_M8_GNG_G4_mature_GLER3_final demand (PAS_chr2-1_0772_GLER3_Final_demand)
   PAS_chr2-1_0772_mature [endoplasmic reticulum] → PAS_chr2-1_0772_folding [endoplasmic reticulum membrane]

5398. sec_MPOLI_complex_formation
   PAS_chr4_0103_folding [endoplasmic reticulum membrane] + PAS_chr2-1_0772_folding [endoplasmic reticulum membrane] → sec_MPOLI_complex [Golgi membrane]

5399. PAS_chr2-2_0087_Post_translation_PSTA_sec_BIP_NEFS_complex
   5 H2O [cytoplasm] + 5 ATP [cytoplasm] + PAS_chr2-2_0087_translocate_3 [cytoplasm] → 5 H+ [cytoplasm] + 5 Phosphate [cytoplasm] + 5 ADP [cytoplasm] + PAS_chr2-2_0087 [endoplasmic reticulum]

5400. PAS_chr2-2_0087_Signal peptidase (PAS_chr2-2_0087_Post_translation_TC_sec_SPC_complex)
   H2O [cytoplasm] + PAS_chr2-2_0087_translocate_3 [cytoplasm] → PAS_chr2-2_0087 [endoplasmic reticulum] + PAS_chr2-2_0087_sp [endoplasmic reticulum]

5401. PAS_chr2-2_0087_export sp to cytosol (PAS_chr2-2_0087_export_sp_to_c)
   PAS_chr2-2_0087_sp [endoplasmic reticulum] → PAS_chr2-2_0087_sp [cytoplasm]

5402. PAS_chr2-2_0087_Survaliancecplx formation of misfoled protein_Yos9p_Hrd1p_Hrd3p (PAS_chr2-2_0087_ERADL_sec_Sbh1p_Sss1p_Ssh1p_Cdc48p_Ubx2p_Ufd1p_Npl4p_complex)
   8 Ubiquitin_for_Transfer [cytoplasm] + PAS_chr2-2_0087_misf_G5 [endoplasmic reticulum] → 8 Ubiquitin [cytoplasm] + PAS_chr2-2_0087_misf_G6 [cytoplasm]

5403. PAS_chr2-2_0087_COPII_common_ERGLA_Sec12p_Sar1p_Sec23p_Sec24p_Erv29p COPII formation (PAS_chr2-2_0087_COPII_ERGL_sec_Sec13p_Sec31p_Sec16p_Sed4p_Sec5p_Sec17p_complex)
   PAS_chr2-2_0087_COP_coated [endoplasmic reticulum] → PAS_chr2-2_0087_COP_coated [cytoplasm]

5404. PAS_chr2-2_0087_COPII_common_ERGLA_Ypt1p_Uso1p_Bet3p_Bet5p_Trs20p_Trs23p_Trs31p_Trs33p COPII fusion (PAS_chr2-2_0087_COPII_ERGL_sec_Ypt1p_Uso1p_Bet3p_Bet5p_Trs20p_Trs23p_Trs31p_Trs33p_complex)
   H2O [cytoplasm] + GTP [cytoplasm] + PAS_chr2-2_0087_COP_coated [cytoplasm] → H+ [cytoplasm] + Phosphate [cytoplasm] + GDP [cytoplasm] + PAS_chr2-2_0087 [Golgi]

5405. PAS_chr2-2_0114_Post_translation_PSTA_sec_BIP_NEFS_complex
   9 H2O [cytoplasm] + 9 ATP [cytoplasm] + PAS_chr2-2_0114_translocate_3 [cytoplasm] → 9 H+ [cytoplasm] + 9 Phosphate [cytoplasm] + 9 ADP [cytoplasm] + PAS_chr2-2_0114 [endoplasmic reticulum]

5406. PAS_chr2-2_0114_Signal peptidase (PAS_chr2-2_0114_Post_translation_TC_sec_SPC_complex)
   H2O [cytoplasm] + PAS_chr2-2_0114_translocate_3 [cytoplasm] → PAS_chr2-2_0114 [endoplasmic reticulum] + PAS_chr2-2_0114_sp [endoplasmic reticulum]

5407. PAS_chr2-2_0114_export sp to cytosol (PAS_chr2-2_0114_export_sp_to_c)
   PAS_chr2-2_0114_sp [endoplasmic reticulum] → PAS_chr2-2_0114_sp [cytoplasm]

5408. PAS_chr2-2_0114_ERADM_sec_Sbh1p_Sss1p_Ssh1p_Cdc48p_Ubx2p_Ufd1p_Npl4p_complex
   8 Ubiquitin_for_Transfer [cytoplasm] + PAS_chr2-2_0114_misf_G5 [endoplasmic reticulum] → 8 Ubiquitin [cytoplasm] + PAS_chr2-2_0114_misf_G6 [cytoplasm]

5409. PAS_chr2-2_0114_COPII_common_ERGLA_Sec12p_Sar1p_Sec23p_Sec24p_Erv29p COPII formation (PAS_chr2-2_0114_COPII_ERGL_sec_Sec13p_Sec31p_Sec16p_Sed4p_Sec5p_Sec17p_complex)
   PAS_chr2-2_0114_COP_coated [endoplasmic reticulum] → PAS_chr2-2_0114_COP_coated [cytoplasm]

5410. PAS_chr2-2_0114_COPII_common_ERGLA_Ypt1p_Uso1p_bug1p_Bet3p_Bet5p_Trs20p_Trs23p_Trs31p_Trs33p COPII fusion (PAS_chr2-2_0114_COPII_ERGL_sec_Ypt1p_Uso1p_bug1p_Bet3p_Bet5p_Trs20p_Trs23p_Trs31p_Trs33p_complex)
   H2O [cytoplasm] + GTP [cytoplasm] + PAS_chr2-2_0114_COP_coated [cytoplasm] → H+ [cytoplasm] + Phosphate [cytoplasm] + GDP [cytoplasm] + PAS_chr2-2_0114 [Golgi]

5411. PAS chr2-2 0114 mature GLER COPI formation Arf1p Gea2p Rer1p Erd2p Cop1p Sec26p Sec27p Sec21p Ret2p Sec28p Ret3p (PAS_chr2-2_0114_GLER_COPI_formation_sec_Arf1p_Gea2p_Rer1p_Erd2p_Cop1p_Sec26p_Sec27p_Sec21p_Ret2p_Sec28p_Ret3p_complex)
   2 H2O [cytoplasm] + 2 GTP [cytoplasm] + PAS_chr2-2_0114_mature [Golgi] → 2 H+ [cytoplasm] + 2 Phosphate [cytoplasm] + 2 GDP [cytoplasm] + PAS_chr2-2_0114_mature_COPI_G1 [cytoplasm]

5412. PAS chr2-2 0114 mature GLER COPI uncoating and fission Rer1p Ret2p Cop1p Sec27p Sec21p Bet1p (PAS_chr2-2_0114_GLER_COPI_uncoating_and_fission_sec_Rer1p_Ret2p_Cop1p_Sec27p_Sec21p_Bet1p_complex)
   PAS_chr2-2_0114_mature_COPI_G1 [cytoplasm] → PAS_chr2-2_0114_mature [endoplasmic reticulum]

5413. PAS_chr2-2_0114_mature_GLER3_final demand (PAS_chr2-2_0114_GLER3_Final_demand)
   PAS_chr2-2_0114_mature [endoplasmic reticulum] → PAS_chr2-2_0114_folding [endoplasmic reticulum membrane]

5414. PAS_chr2-2_0180_Post_translation_PSTA_sec_BIP_NEFS_complex
   4 H2O [cytoplasm] + 4 ATP [cytoplasm] + PAS_chr2-2_0180_translocate_3 [cytoplasm] → 4 H+ [cytoplasm] + 4 Phosphate [cytoplasm] + 4 ADP [cytoplasm] + PAS_chr2-2_0180 [endoplasmic reticulum]

5415. PAS_chr2-2_0180_Signal peptidase (PAS_chr2-2_0180_Post_translation_TC_sec_SPC_complex)
   H2O [cytoplasm] + PAS_chr2-2_0180_translocate_3 [cytoplasm] → PAS_chr2-2_0180 [endoplasmic reticulum] + PAS_chr2-2_0180_sp [endoplasmic reticulum]

5416. PAS_chr2-2_0180_export sp to cytosol (PAS_chr2-2_0180_export_sp_to_c)
   PAS_chr2-2_0180_sp [endoplasmic reticulum] → PAS_chr2-2_0180_sp [cytoplasm]

5417. PAS_chr2-2_0180_M9_Survaliancecplx formation of misfoled protein_Yos9p_Hrd1p_Hrd3p (PAS_chr2-2_0180_ERADL_sec_Sbh1p_Sss1p_Ssh1p_Cdc48p_Ubx2p_Ufd1p_Npl4p_complex)
   8 Ubiquitin_for_Transfer [cytoplasm] + PAS_chr2-2_0180_M9_misf_G5 [endoplasmic reticulum] → 8 Ubiquitin [cytoplasm] + PAS_chr2-2_0180_M9_misf_G6 [cytoplasm]

5418. PAS chr2-2 0180 M9 ERAD sec Dsk2p Rad23p Png1p Uba1p complex (PAS_chr2-2_0180_ERAD7A_sec_Dsk2p_Rad23p_Png1p_Uba1p_complex)
   PAS_chr2-2_0180_M9_misf_G6 [cytoplasm] → 2 N-Acetyl-D-glucosamine 1-phosphate [cytoplasm] + 7 D-Mannose [endoplasmic reticulum] + PAS_chr2-2_0180_misfolding [cytoplasm]

5419. PAS_chr2-2_0180_M8_COPII_common_ERGLA_Sec12p_Sar1p_Sec23p_Sec24p_Erv29p COPII formation (PAS_chr2-2_0180_COPII_ERGL_sec_Sec13p_Sec31p_Sec16p_Sed4p_Sec5p_Sec17p_complex)
   PAS_chr2-2_0180_M8_COP_coated [endoplasmic reticulum] → PAS_chr2-2_0180_M8_COP_coated [cytoplasm]

5420. PAS_chr2-2_0180_M8_COPII_common_ERGLA_Ypt1p_Uso1p_Bet3p_Bet5p_Trs20p_Trs23p_Trs31p_Trs33p COPII fusion (PAS_chr2-2_0180_COPII_ERGL_sec_Ypt1p_Uso1p_Bet3p_Bet5p_Trs20p_Trs23p_Trs31p_Trs33p_complex)
   H2O [cytoplasm] + GTP [cytoplasm] + PAS_chr2-2_0180_M8_COP_coated [cytoplasm] → H+ [cytoplasm] + Phosphate [cytoplasm] + GDP [cytoplasm] + PAS_chr2-2_0180_M8 [Golgi]

5421. PAS chr2-2 0180 M8 GNG G4 mature GLER COPI formation Arf1p Gea2p Rer1p Erd2p Cop1p Sec26p Sec27p Sec21p Ret2p Sec28p Ret3p (PAS_chr2-2_0180_GLER_COPI_formation_sec_Arf1p_Gea2p_Rer1p_Erd2p_Cop1p_Sec26p_Sec27p_Sec21p_Ret2p_Sec28p_Ret3p_complex)
   2 H2O [cytoplasm] + 2 GTP [cytoplasm] + PAS_chr2-2_0180_M8_GNG_G4_mature [Golgi] → 2 H+ [cytoplasm] + 2 Phosphate [cytoplasm] + 2 GDP [cytoplasm] + PAS_chr2-2_0180_M8_GNG_G4_mature_COPI_G1 [cytoplasm]

5422. PAS chr2-2 0180 M8 GNG G4 mature GLER COPI uncoating and fission Rer1p Ret2p Cop1p Sec27p Sec21p Bet1p (PAS_chr2-2_0180_GLER_COPI_uncoating_and_fission_sec_Rer1p_Ret2p_Cop1p_Sec27p_Sec21p_Bet1p_complex)
   PAS_chr2-2_0180_M8_GNG_G4_mature_COPI_G1 [cytoplasm] → PAS_chr2-2_0180_mature [endoplasmic reticulum]

5423. PAS_chr2-2_0185_Post_translation_PSTA_sec_BIP_NEFS_complex
   9 H2O [cytoplasm] + 9 ATP [cytoplasm] + PAS_chr2-2_0185_translocate_3 [cytoplasm] → 9 H+ [cytoplasm] + 9 Phosphate [cytoplasm] + 9 ADP [cytoplasm] + PAS_chr2-2_0185 [endoplasmic reticulum]

5424. PAS_chr2-2_0185_Signal peptidase (PAS_chr2-2_0185_Post_translation_TC_sec_SPC_complex)
   H2O [cytoplasm] + PAS_chr2-2_0185_translocate_3 [cytoplasm] → PAS_chr2-2_0185 [endoplasmic reticulum] + PAS_chr2-2_0185_sp [endoplasmic reticulum]

5425. PAS_chr2-2_0185_export sp to cytosol (PAS_chr2-2_0185_export_sp_to_c)
   PAS_chr2-2_0185_sp [endoplasmic reticulum] → PAS_chr2-2_0185_sp [cytoplasm]

5426. PAS_chr2-2_0185_ERADM_sec_Sbh1p_Sss1p_Ssh1p_Cdc48p_Ubx2p_Ufd1p_Npl4p_complex
   8 Ubiquitin_for_Transfer [cytoplasm] + PAS_chr2-2_0185_misf_G5 [endoplasmic reticulum] → 8 Ubiquitin [cytoplasm] + PAS_chr2-2_0185_misf_G6 [cytoplasm]

5427. PAS_chr2-2_0185_COPII_common_ERGLA_Sec12p_Sar1p_Sec23p_Sec24p_Erv29p COPII formation (PAS_chr2-2_0185_COPII_ERGL_sec_Sec13p_Sec31p_Sec16p_Sed4p_Sec5p_Sec17p_complex)
   PAS_chr2-2_0185_COP_coated [endoplasmic reticulum] → PAS_chr2-2_0185_COP_coated [cytoplasm]

5428. PAS_chr2-2_0185_COPII_common_ERGLA_Ypt1p_Uso1p_bug1p_Bet3p_Bet5p_Trs20p_Trs23p_Trs31p_Trs33p COPII fusion (PAS_chr2-2_0185_COPII_ERGL_sec_Ypt1p_Uso1p_bug1p_Bet3p_Bet5p_Trs20p_Trs23p_Trs31p_Trs33p_complex)
   H2O [cytoplasm] + GTP [cytoplasm] + PAS_chr2-2_0185_COP_coated [cytoplasm] → H+ [cytoplasm] + Phosphate [cytoplasm] + GDP [cytoplasm] + PAS_chr2-2_0185 [Golgi]

5429. PAS chr2-2 0185 mature GLER COPI formation Arf1p Gea2p Rer1p Erd2p Cop1p Sec26p Sec27p Sec21p Ret2p Sec28p Ret3p (PAS_chr2-2_0185_GLER_COPI_formation_sec_Arf1p_Gea2p_Rer1p_Erd2p_Cop1p_Sec26p_Sec27p_Sec21p_Ret2p_Sec28p_Ret3p_complex)
   2 H2O [cytoplasm] + 2 GTP [cytoplasm] + PAS_chr2-2_0185_mature [Golgi] → 2 H+ [cytoplasm] + 2 Phosphate [cytoplasm] + 2 GDP [cytoplasm] + PAS_chr2-2_0185_mature_COPI_G1 [cytoplasm]

5430. PAS chr2-2 0185 mature GLER COPI uncoating and fission Rer1p Ret2p Cop1p Sec27p Sec21p Bet1p (PAS_chr2-2_0185_GLER_COPI_uncoating_and_fission_sec_Rer1p_Ret2p_Cop1p_Sec27p_Sec21p_Bet1p_complex)
   PAS_chr2-2_0185_mature_COPI_G1 [cytoplasm] → PAS_chr2-2_0185_mature [endoplasmic reticulum]

5431. PAS_chr2-2_0185_mature_GLER3_final demand (PAS_chr2-2_0185_GLER3_Final_demand)
   PAS_chr2-2_0185_mature [endoplasmic reticulum] → PAS_chr2-2_0185_folding [endoplasmic reticulum membrane]

5432. PAS_chr2-2_0210_Post_translation_PSTA_sec_BIP_NEFS_complex
   2 H2O [cytoplasm] + 2 ATP [cytoplasm] + PAS_chr2-2_0210_translocate_3 [cytoplasm] → 2 H+ [cytoplasm] + 2 Phosphate [cytoplasm] + 2 ADP [cytoplasm] + PAS_chr2-2_0210 [endoplasmic reticulum]

5433. PAS_chr2-2_0210_Signal peptidase (PAS_chr2-2_0210_Post_translation_TC_sec_SPC_complex)
   H2O [cytoplasm] + PAS_chr2-2_0210_translocate_3 [cytoplasm] → PAS_chr2-2_0210 [endoplasmic reticulum] + PAS_chr2-2_0210_sp [endoplasmic reticulum]

5434. PAS_chr2-2_0210_export sp to cytosol (PAS_chr2-2_0210_export_sp_to_c)
   PAS_chr2-2_0210_sp [endoplasmic reticulum] → PAS_chr2-2_0210_sp [cytoplasm]

5435. PAS_chr2-2_0210_ERADM_sec_Sbh1p_Sss1p_Ssh1p_Cdc48p_Ubx2p_Ufd1p_Npl4p_complex
   8 Ubiquitin_for_Transfer [cytoplasm] + PAS_chr2-2_0210_misf_G5 [endoplasmic reticulum] → 8 Ubiquitin [cytoplasm] + PAS_chr2-2_0210_misf_G6 [cytoplasm]

5436. PAS_chr2-2_0210_COPII_common_ERGLA_Sec12p_Sar1p_Sec23p_Sec24p_Erv29p COPII formation (PAS_chr2-2_0210_COPII_ERGL_sec_Sec13p_Sec31p_Sec16p_Sed4p_Sec5p_Sec17p_complex)
   PAS_chr2-2_0210_COP_coated [endoplasmic reticulum] → PAS_chr2-2_0210_COP_coated [cytoplasm]

5437. PAS_chr2-2_0210_COPII_common_ERGLA_Ypt1p_Uso1p_bug1p_Bet3p_Bet5p_Trs20p_Trs23p_Trs31p_Trs33p COPII fusion (PAS_chr2-2_0210_COPII_ERGL_sec_Ypt1p_Uso1p_bug1p_Bet3p_Bet5p_Trs20p_Trs23p_Trs31p_Trs33p_complex)
   H2O [cytoplasm] + GTP [cytoplasm] + PAS_chr2-2_0210_COP_coated [cytoplasm] → H+ [cytoplasm] + Phosphate [cytoplasm] + GDP [cytoplasm] + PAS_chr2-2_0210 [Golgi]

5438. PAS chr2-2 0210 mature GLER COPI formation Arf1p Gea2p Rer1p Erd2p Cop1p Sec26p Sec27p Sec21p Ret2p Sec28p Ret3p (PAS_chr2-2_0210_GLER_COPI_formation_sec_Arf1p_Gea2p_Rer1p_Erd2p_Cop1p_Sec26p_Sec27p_Sec21p_Ret2p_Sec28p_Ret3p_complex)
   2 H2O [cytoplasm] + 2 GTP [cytoplasm] + PAS_chr2-2_0210_mature [Golgi] → 2 H+ [cytoplasm] + 2 Phosphate [cytoplasm] + 2 GDP [cytoplasm] + PAS_chr2-2_0210_mature_COPI_G1 [cytoplasm]

5439. PAS chr2-2 0210 mature GLER COPI uncoating and fission Rer1p Ret2p Cop1p Sec27p Sec21p Bet1p (PAS_chr2-2_0210_GLER_COPI_uncoating_and_fission_sec_Rer1p_Ret2p_Cop1p_Sec27p_Sec21p_Bet1p_complex)
   PAS_chr2-2_0210_mature_COPI_G1 [cytoplasm] → PAS_chr2-2_0210_mature [endoplasmic reticulum]

5440. PAS_chr2-2_0210_mature_GLER3_final demand (PAS_chr2-2_0210_GLER3_Final_demand)
   PAS_chr2-2_0210_mature [endoplasmic reticulum] → PAS_chr2-2_0210_folding [endoplasmic reticulum membrane]

5441. PAS_chr2-2_0224_Post_translation_PSTA_sec_BIP_NEFS_complex
   4 H2O [cytoplasm] + 4 ATP [cytoplasm] + PAS_chr2-2_0224_translocate_3 [cytoplasm] → 4 H+ [cytoplasm] + 4 Phosphate [cytoplasm] + 4 ADP [cytoplasm] + PAS_chr2-2_0224 [endoplasmic reticulum]

5442. PAS_chr2-2_0224_Signal peptidase (PAS_chr2-2_0224_Post_translation_TC_sec_SPC_complex)
   H2O [cytoplasm] + PAS_chr2-2_0224_translocate_3 [cytoplasm] → PAS_chr2-2_0224 [endoplasmic reticulum] + PAS_chr2-2_0224_sp [endoplasmic reticulum]

5443. PAS_chr2-2_0224_export sp to cytosol (PAS_chr2-2_0224_export_sp_to_c)
   PAS_chr2-2_0224_sp [endoplasmic reticulum] → PAS_chr2-2_0224_sp [cytoplasm]

5444. PAS_chr2-2_0224_OG_M1_Survaliancecplx formation of misfoled protein_Yos9p_Hrd1p_Hrd3p (PAS_chr2-2_0224_ERADL_sec_Sbh1p_Sss1p_Ssh1p_Cdc48p_Ubx2p_Ufd1p_Npl4p_complex)
   8 Ubiquitin_for_Transfer [cytoplasm] + PAS_chr2-2_0224_OG_M1_misf_G5 [endoplasmic reticulum] → 8 Ubiquitin [cytoplasm] + PAS_chr2-2_0224_OG_M1_misf_G6 [cytoplasm]

5445. PAS chr2-2 0224 OG M1 ERAD sec Dsk2p Rad23p Png1p Uba1p complex (PAS_chr2-2_0224_ERAD7B_sec_Dsk2p_Rad23p_Png1p_Uba1p_complex)
   PAS_chr2-2_0224_OG_M1_misf_G6 [cytoplasm] → D-Mannose [endoplasmic reticulum] + PAS_chr2-2_0224_misfolding [cytoplasm]

5446. PAS_chr2-2_0224_OG_M1_COPII_common_ERGLA_Sec12p_Sar1p_Sec23p_Sec24p_Erv29p COPII formation (PAS_chr2-2_0224_COPII_ERGL_sec_Sec13p_Sec31p_Sec16p_Sed4p_Sec5p_Sec17p_complex)
   PAS_chr2-2_0224_OG_M1_COP_coated [endoplasmic reticulum] → PAS_chr2-2_0224_OG_M1_COP_coated [cytoplasm]

5447. PAS_chr2-2_0224_OG_M1_COPII_common_ERGLA_Ypt1p_Uso1p_Bet3p_Bet5p_Trs20p_Trs23p_Trs31p_Trs33p COPII fusion (PAS_chr2-2_0224_COPII_ERGL_sec_Ypt1p_Uso1p_Bet3p_Bet5p_Trs20p_Trs23p_Trs31p_Trs33p_complex)
   H2O [cytoplasm] + GTP [cytoplasm] + PAS_chr2-2_0224_OG_M1_COP_coated [cytoplasm] → H+ [cytoplasm] + Phosphate [cytoplasm] + GDP [cytoplasm] + PAS_chr2-2_0224_OG_M1 [Golgi]

5448. PAS chr2-2 0224 OG M1 GOG G1 mature GLER COPI formation Arf1p Gea2p Rer1p Erd2p Cop1p Sec26p Sec27p Sec21p Ret2p Sec28p Ret3p (PAS_chr2-2_0224_GLER_COPI_formation_sec_Arf1p_Gea2p_Rer1p_Erd2p_Cop1p_Sec26p_Sec27p_Sec21p_Ret2p_Sec28p_Ret3p_complex)
   2 H2O [cytoplasm] + 2 GTP [cytoplasm] + PAS_chr2-2_0224_OG_M1_GOG_G1_mature [Golgi] → 2 H+ [cytoplasm] + 2 Phosphate [cytoplasm] + 2 GDP [cytoplasm] + PAS_chr2-2_0224_OG_M1_GOG_G1_mature_COPI_G1 [cytoplasm]

5449. PAS chr2-2 0224 OG M1 GOG G1 mature GLER COPI uncoating and fission Rer1p Ret2p Cop1p Sec27p Sec21p Bet1p (PAS_chr2-2_0224_GLER_COPI_uncoating_and_fission_sec_Rer1p_Ret2p_Cop1p_Sec27p_Sec21p_Bet1p_complex)
   PAS_chr2-2_0224_OG_M1_GOG_G1_mature_COPI_G1 [cytoplasm] → PAS_chr2-2_0224_mature [endoplasmic reticulum]

5450. PAS_chr2-2_0350_Post_translation_PSTB_sec_Get1_Get2_complex
   PAS_chr2-2_0350_translocate_2 [cytoplasm] → PAS_chr2-2_0350 [endoplasmic reticulum]

5451. PAS_chr2-2_0350_GPI_G6_OG_M1_Survaliancecplx formation of misfoled protein_Yos9p_Hrd1p_Hrd3p (PAS_chr2-2_0350_ERADL_sec_Sbh1p_Sss1p_Ssh1p_Cdc48p_Ubx2p_Ufd1p_Npl4p_complex)
   8 Ubiquitin_for_Transfer [cytoplasm] + PAS_chr2-2_0350_GPI_G6_OG_M1_misf_G5 [endoplasmic reticulum] → 8 Ubiquitin [cytoplasm] + PAS_chr2-2_0350_GPI_G6_OG_M1_misf_G6 [cytoplasm]

5452. PAS chr2-2 0350 GPI G6 OG M1 ERAD sec Dsk2p Rad23p Png1p Uba1p complex (PAS_chr2-2_0350_ERAD7B_sec_Dsk2p_Rad23p_Png1p_Uba1p_complex)
   PAS_chr2-2_0350_GPI_G6_OG_M1_misf_G6 [cytoplasm] → D-Mannose [endoplasmic reticulum] + PAS_chr2-2_0350_misfolding [cytoplasm]

5453. PAS_chr2-2_0350_GPI_G6_OG_M1_COPII_GPI_ERGLB_Sec13p_Sec31p_Sec16p_Sed4p_Sec5p_Sec17p COPII formation (PAS_chr2-2_0350_COPII_ERGL_sec_Sec13p_Sec31p_Sec16p_Sed4p_Sec5p_Sec17p_complex)
   PAS_chr2-2_0350_GPI_G6_OG_M1_GPI_G1_COP [endoplasmic reticulum] → PAS_chr2-2_0350_GPI_G6_OG_M1_GPI_G2_COP [cytoplasm]

5454. PAS_chr2-2_0350_GPI_G6_OG_M1_COPII_GPI_ERGLB_Ypt1p_Uso1p_Bet3p_Bet5p_Trs20p_Trs23p_Trs31p_Trs33p_complex COPII fusion (PAS_chr2-2_0350_COPII_ERGL_sec_Ypt1p_Uso1p_Bet3p_Bet5p_Trs20p_Trs23p_Trs31p_Trs33p_complex)
   H2O [cytoplasm] + GTP [cytoplasm] + PAS_chr2-2_0350_GPI_G6_OG_M1_GPI_G2_COP [cytoplasm] → H+ [cytoplasm] + Phosphate [cytoplasm] + GDP [cytoplasm] + PAS_chr2-2_0350_GPI_G6_OG_M1 [Golgi]

5455. PAS_chr2-2_0350_GPI_G6_OG_M1_GOG_G1_mature_Direct vacuol transit pathway_Apl6p_Aps3p_Apm3p_Apl5p_Vam3p_Clc1p_Chc1p_Arf1p_Swa2p_Vps1p (PAS_chr2-2_0350_ALPtransport_sec_Apl6p_Aps3p_Apm3p_Apl5p_Vam3p_Clc1p_Chc1p_Arf1p_Swa2p_Vps1p_complex)
   4 H2O [cytoplasm] + 4 GTP [cytoplasm] + PAS_chr2-2_0350_GPI_G6_OG_M1_GOG_G1_mature [Golgi] → 4 H+ [cytoplasm] + 4 Phosphate [cytoplasm] + 4 GDP [cytoplasm] + PAS_chr2-2_0350_folding [vacuolar membrane]

5456. PAS_chr2-2_0427 Signal peptidase (PAS_chr2-2_0427_co_translation_TC_sec_SPC_complex)
   H2O [cytoplasm] + PAS_chr2-2_0427_translocate_3 [cytoplasm] → PAS_chr2-2_0427 [endoplasmic reticulum] + PAS_chr2-2_0427_sp [endoplasmic reticulum]

5457. PAS_chr2-2_0427_export sp to cytosol (PAS_chr2-2_0427_export_sp_to_c)
   PAS_chr2-2_0427_sp [endoplasmic reticulum] → PAS_chr2-2_0427_sp [cytoplasm]

5458. PAS_chr2-2_0427_ERADM_sec_Sbh1p_Sss1p_Ssh1p_Cdc48p_Ubx2p_Ufd1p_Npl4p_complex
   8 Ubiquitin_for_Transfer [cytoplasm] + PAS_chr2-2_0427_misf_G5 [endoplasmic reticulum] → 8 Ubiquitin [cytoplasm] + PAS_chr2-2_0427_misf_G6 [cytoplasm]

5459. PAS_chr2-2_0427_COPII_common_ERGLA_Sec12p_Sar1p_Sec23p_Sec24p_Erv29p COPII formation (PAS_chr2-2_0427_COPII_ERGL_sec_Sec13p_Sec31p_Sec16p_Sed4p_Sec5p_Sec17p_complex)
   PAS_chr2-2_0427_COP_coated [endoplasmic reticulum] → PAS_chr2-2_0427_COP_coated [cytoplasm]